Cardiolipin Biosynthesis CL(16:0/16:1(9Z)/16:0/22:6(4Z,7Z,10Z,13Z,16Z,19Z)) (SMP0027062, PW027939)

Organism: Homo sapiens
Category: Metabolite Pathway / Metabolic

Reactions and transport:
1. NADH + Dihydroxyacetone phosphate + Hydrogen Ion => NAD + Glycerol 3-phosphate; enzyme: Glycerol-3-phosphate dehydrogenase [NAD(+)], cytoplasmic (GPD1)
2. Palmityl-CoA + Glycerol 3-phosphate => Coenzyme A + LPA(16:0/0:0); enzyme: Glycerol-3-phosphate acyltransferase 1, mitochondrial (GPAM)
3. LPA(16:0/0:0) + Palmitoleyl-CoA => Coenzyme A + PA(16:0/16:1(9Z)); enzyme: 1-acyl-sn-glycerol-3-phosphate acyltransferase epsilon (AGPAT5)
4. Cytidine triphosphate + PA(16:0/16:1(9Z)) => CDP-DG(16:0/16:1(9Z)) + Pyrophosphate; enzyme: Phosphatidate cytidylyltransferase 2 (CDS2); EC 2.7.7.41
5. CDP-DG(16:0/16:1(9Z)) + Glycerol 3-phosphate => PGP(16:0/16:1(9Z)) + Cytidine monophosphate; enzyme: CDP-diacylglycerol--glycerol-3-phosphate 3-phosphatidyltransferase, mitochondrial (PGS1); EC 2.7.8.5
6. PGP(16:0/16:1(9Z)) + Water => PG(16:0/16:1(9Z)) + Phosphate; enzyme: Phosphatidylglycerophosphatase and protein-tyrosine phosphatase 1 (PTPMT1)
7. PG(16:0/16:1(9Z)) + CDP-DG(16:0/22:6(4Z,7Z,10Z,13Z,16Z,19Z)) => Cytidine monophosphate + CL(16:0/16:1(9Z)/16:0/22:6(4Z,7Z,10Z,13Z,16Z,19Z)); enzyme: Cardiolipin synthase (CRLS1)

Linked pathways:
Glycolysis via Dihydroxyacetone phosphate

Proteins:
Phosphatidate cytidylyltransferase 2 (CDS2, O95674); Cardiolipin synthase (CRLS1, Q9UJA2); CDP-diacylglycerol--glycerol-3-phosphate 3-phosphatidyltransferase, mitochondrial (PGS1, Q32NB8); Glycerol-3-phosphate acyltransferase 1, mitochondrial (GPAM, Q9HCL2); Glycerol-3-phosphate dehydrogenase [NAD(+)], cytoplasmic (GPD1, P21695); Phosphatidylglycerophosphatase and protein-tyrosine phosphatase 1 (PTPMT1, Q8WUK0); 1-acyl-sn-glycerol-3-phosphate acyltransferase epsilon (AGPAT5, Q9NUQ2)

Metabolites:
CDP-DG(16:0/16:1(9Z)); CDP-DG(16:0/22:6(4Z,7Z,10Z,13Z,16Z,19Z)); CL(16:0/16:1(9Z)/16:0/22:6(4Z,7Z,10Z,13Z,16Z,19Z)); Coenzyme A; Cytidine monophosphate; Cytidine triphosphate; Dihydroxyacetone phosphate; Glycerol 3-phosphate; Hydrogen Ion; LPA(16:0/0:0); NAD; NADH; PA(16:0/16:1(9Z)); PG(16:0/16:1(9Z)); PGP(16:0/16:1(9Z)); Palmitoleyl-CoA; Palmityl-CoA; Phosphate; Pyrophosphate; Water

Description:
Cardiolipin (CL) is an important component of the inner mitochondrial membrane where it constitutes about 20% of the total lipid composition. It is essential for the optimal function of numerous enzymes that are involved in mitochondrial energy metabolism. (Wikipedia) Cardiolipin biosynthesis occurs mainly in the mitochondria, but there also exists an alternative synthesis route for CDP-diacylglycerol that takes place in the endoplasmic reticulum. This second route may supplement this pathway. All membrane-localized enzymes are coloured dark green in the image. First, dihydroxyacetone phosphate (or glycerone phosphate) from glycolysis is used by the cytosolic enzyme glycerol-3-phosphate dehydrogenase [NAD(+)] to synthesize sn-glycerol 3-phosphate. Second, the mitochondrial outer membrane enzyme glycerol-3-phosphate acyltransferase esterifies an acyl-group to the sn-1 position of sn-glycerol 3-phosphate to form 1-acyl-sn-glycerol 3-phosphate (lysophosphatidic acid or LPA). Third, the enzyme 1-acyl-sn-glycerol-3-phosphate acyltransferase converts LPA into phosphatidic acid (PA or 1,2-diacyl-sn-glycerol 3-phosphate) by esterifying an acyl-group to the sn-2 position of the glycerol backbone. PA is then transferred to the inner mitochondrial membrane to continue cardiolipin synthesis. Fourth, magnesium-dependent phosphatidate cytidylyltransferase catalyzes the conversion of PA into CDP-diacylglycerol. Fifth, CDP-diacylglycerol--glycerol-3-phosphate 3-phosphatidyltransferase synthesizes phosphatidylglycerophosphate (PGP). Sixth, phosphatidylglycerophosphatase and protein-tyrosine phosphatase dephosphorylates PGP to form phosphatidylglycerol (PG). Last, cardiolipin synthase catalyzes the synthesis of cardiolipin by transferring a phosphatidyl group from a second CDP-diacylglycerol to PG. It requires a divalent metal cation cofactor.

References:
PMID 16678169, PMID 21173190, PMID 22409430, PMID 18238778, PMID 16460752, PMID 24549054, PMID 7772607, PMID 14702039, PMID 17974005